Pathway: Carotenoid biosynthesis - Herbaspirillum sp. DW155
KEGG pathway hew00906
Organism: Herbaspirillum sp. DW155 (Prokaryotes > Bacteria > Betaproteobacteria > Herbaspirillum)
Genes are placed on KEGG's reference pathway by orthology. The organism may not use every step.
Class: Metabolism > Metabolism of terpenoids and polyketides

## Reactions
* Geranylgeranyl diphosphate => Prephytoene diphosphate. 2 Geranylgeranyl diphosphate <=> Diphosphate + Prephytoene diphosphate (R02065, EC 2.5.1.32). Catalysed by 15-cis-phytoene synthase: hpnD (HBDW_27710).
* Prephytoene diphosphate => 15-cis-Phytoene. Prephytoene diphosphate <=> Diphosphate + 15-cis-Phytoene (R04218, EC 2.5.1.32). Catalysed by 15-cis-phytoene synthase: hpnD.
* Prephytoene diphosphate => 15-cis-Phytoene. Prephytoene diphosphate <=> all-trans-Phytoene + Diphosphate (R07270, EC 2.5.1.32). Catalysed by 15-cis-phytoene synthase: hpnD.
